Biotin metabolism - Devosia sp. I507
KEGG pathway dei00780
Organism: Devosia sp. I507 (Prokaryotes > Bacteria > Alphaproteobacteria > Devosia)
Derived from the reference map by orthology, which does not show that the pathway is active here.
Class: Metabolism > Metabolism of cofactors and vitamins

## Pimeloyl-ACP biosynthesis, BioC-BioH pathway, malonyl-ACP => pimeloyl-ACP (module M00572, partly present)
1) Malonyl-[acyl-carrier protein] => Malonyl-[acp] methyl ester. Reaction R09543. No gene is listed for this step.
2) Malonyl-[acp] methyl ester => 3-Ketoglutaryl-[acp] methyl ester. Malonyl-[acp] methyl ester + Malonyl-[acyl-carrier protein] <=> 3-Ketoglutaryl-[acp] methyl ester + CO2 + Acyl-carrier protein (R10115, EC 2.3.1.179, 2.3.1.41). Catalysed by 3-oxoacyl-[acyl-carrier-protein] synthase I: C4375_06845; 3-oxoacyl-[acyl-carrier-protein] synthase II: fabF (C4375_00010).
3) 3-Ketoglutaryl-[acp] methyl ester => 3-Hydroxyglutaryl-[acp] methyl ester. 3-Ketoglutaryl-[acp] methyl ester + NADPH + H+ <=> 3-Hydroxyglutaryl-[acp] methyl ester + NADP+ (R10116, EC 1.1.1.100). Catalysed by 3-oxoacyl-[acyl-carrier protein] reductase: fabG (C4375_00020), C4375_00190, C4375_01945.
4) 3-Hydroxyglutaryl-[acp] methyl ester => Enoylglutaryl-[acp] methyl ester. 3-Hydroxyglutaryl-[acp] methyl ester <=> Enoylglutaryl-[acp] methyl ester + H2O (R10117, EC 4.2.1.59). Catalysed by 3-hydroxyacyl-[acyl-carrier-protein] dehydratase: fabZ (C4375_18070).
5) Enoylglutaryl-[acp] methyl ester => Glutaryl-[acp] methyl ester. Reaction R10118. No gene is listed for this step.
6) Glutaryl-[acp] methyl ester => 3-Ketopimeloyl-[acp] methyl ester. Glutaryl-[acp] methyl ester + Malonyl-[acyl-carrier protein] <=> 3-Ketopimeloyl-[acp] methyl ester + CO2 + Acyl-carrier protein (R10119, EC 2.3.1.179, 2.3.1.41). Catalysed by 3-oxoacyl-[acyl-carrier-protein] synthase I: C4375_06845; 3-oxoacyl-[acyl-carrier-protein] synthase II: fabF.
7) 3-Ketopimeloyl-[acp] methyl ester => 3-Hydroxypimeloyl-[acp] methyl ester. 3-Ketopimeloyl-[acp] methyl ester + NADPH + H+ <=> 3-Hydroxypimeloyl-[acp] methyl ester + NADP+ (R10120, EC 1.1.1.100). Catalysed by 3-oxoacyl-[acyl-carrier protein] reductase: fabG, C4375_00190, C4375_01945.
8) 3-Hydroxypimeloyl-[acp] methyl ester => Enoylpimeloyl-[acp] methyl ester. 3-Hydroxypimeloyl-[acp] methyl ester <=> Enoylpimeloyl-[acp] methyl ester + H2O (R10121, EC 4.2.1.59). Catalysed by 3-hydroxyacyl-[acyl-carrier-protein] dehydratase: fabZ.
9) Enoylpimeloyl-[acp] methyl ester => Pimeloyl-[acyl-carrier protein] methyl ester. Reaction R10122. No gene is listed for this step.
10) Pimeloyl-[acyl-carrier protein] methyl ester => Pimeloyl-[acyl-carrier protein]. Reaction R09725. No gene is listed for this step.

## Further reactions
- Biotin => Biotinyl-5'-AMP. ATP + Biotin <=> Diphosphate + Biotinyl-5'-AMP (R01074, EC 6.3.4.15). Catalysed by BirA family transcriptional regulator, biotin operon repressor / biotin---[acetyl-CoA-carboxylase] ligase: C4375_18155.
- Biotinyl-5'-AMP => Holo-[carboxylase]. Biotinyl-5'-AMP + Apo-[carboxylase] <=> AMP + Holo-[carboxylase] (R05145, EC 6.3.4.15). Catalysed by BirA family transcriptional regulator, biotin operon repressor / biotin---[acetyl-CoA-carboxylase] ligase: C4375_18155.
